# Sphingolipid metabolism - Bifidobacterium animalis subsp. lactis DSM 10140
KEGG pathway blt00600
Organism: Bifidobacterium animalis subsp. lactis DSM 10140 (Prokaryotes > Bacteria > Actinomycetota > Bifidobacterium)
Projected from a reference pathway through KEGG orthologs, so not all of it need apply to this organism.
Class: Metabolism > Lipid metabolism

[Reactions]
* Digalactosylceramide => Galactosylceramide. Digalactosylceramide + H2O <=> Galactosylceramide + D-Galactose (R04019, EC 3.2.1.22). Catalysed by alpha-galactosidase: Balat_1537, Balat_1601.
* Glucosylceramide => N-Acylsphingosine. Glucosylceramide + H2O <=> D-Glucose + N-Acylsphingosine (R01498, EC 3.2.1.45). Catalysed by glucosylceramidase: Balat_0052, Balat_1418.
* Lactosylceramide => Glucosylceramide. Lactosylceramide + H2O <=> Glucosylceramide + D-Galactose (R03355, EC 3.2.1.23). Catalysed by beta-galactosidase: Balat_0268, lacZ (Balat_0476).
* alpha-D-Galactosyl-(1->4)-beta-D-galactosyl-(1->4)-beta-D-glucosyl-(1<->1)-ceramide => Lactosylceramide. alpha-D-Galactosyl-(1->4)-beta-D-galactosyl-(1->4)-beta-D-glucosyl-(1<->1)-ceramide + H2O <=> D-Galactose + Lactosylceramide (R03618, EC 3.2.1.22). Catalysed by alpha-galactosidase: Balat_1537, Balat_1601.
* D-Glucosylsphingosine => Sphingosine. D-Glucosylsphingosine + H2O <=> D-Glucose + Sphingosine (R13178, EC 3.2.1.45). Catalysed by glucosylceramidase: Balat_0052, Balat_1418.
